One subsystem of Path2Models BMID000000141609, a genome-scale metabolic model of Rhizobium loti (strain MAFF303099): 45 reactions and 107 genes.
The model assigns no subsystems; reactions are grouped by the KEGG pathway of their KEGG reaction, so a group may be only a fragment of its pathway. Arrows are two-way because the pipeline did not curate directions.

- CoA + acetoacetyl-CoA(4-) <=> 2 acetyl-CoA(4-) in the intracellular. Acetyl-CoA:acetyl-CoA C-acetyltransferase (EC 2.3.1.16, 2.3.1.9), encoded by mlr3847 or mlr5628 or mlr7614.
- dihydrolipoylprotein + acetyl-CoA(4-) <=> CoA + [Dihydrolipoyllysine-residue acetyltransferase] S-acetyldihydrolipoyllysine in the intracellular. acetyl-CoA:enzyme N6-(dihydrolipoyl)lysine S-acetyltransferase (EC 2.3.1.12), encoded by mll3627 or mlr0385 or mll3628 or mll3629 or mll4296 or mll4470 or mlr0383 or mlr0384 or mlr0388 or mlr9539.
- H(+) + [Dihydrolipoyllysine-residue acetyltransferase] S-acetyldihydrolipoyllysine + Thiamine diphosphate <=> 2-Hydroxyethyl-ThPP + Enzyme N6-(lipoyl)lysine in the intracellular. R03270 (EC 1.2.4.1), encoded by mll3628 or mll3629 or mlr0383 or mlr0384 or mlr9539 or mll3627 or mll4296 or mll4470 or mlr0385 or mlr0388.
- H(+) + H(+) + pyruvate + Thiamine diphosphate <=> CO(2) + 2-Hydroxyethyl-ThPP in the intracellular. pyruvate:thiamin diphosphate acetaldehydetransferase (decarboxylating) (EC 1.2.4.1, 2.2.1.6, 4.1.1.1), encoded by mll3628 or mll3629 or mlr0383 or mlr0384 or mlr9539 or mll1432 or mll1433 or mll3567 or mlr1615 or mlr5207 or mlr6648 or mlr7164 or mll3627 or mll4296 or mll4470 or mlr0385 or mlr0388 or MetaCyc_GJ9L_298_MONOMER or MetaCyc_GJ9L_299_MONOMER.
- CO(2) + ADP + phosphoenolpyruvate <=> ATP + oxaloacetate in the intracellular. ATP:oxaloacetate carboxy-lyase (transphosphorylating;phosphoenolpyruvate-forming) (EC 4.1.1.49), encoded by mlr5096 or MetaCyc_GJ9L_3966_MONOMER.
- H(+) + NADH(2-) + oxaloacetate <=> NAD(+) + (S)-malate in the intracellular. (S)-malate:NAD+ oxidoreductase (EC 1.1.1.299, 1.1.1.37, 1.1.1.38), encoded by mll4308 or MetaCyc_GJ9L_3354_MONOMER.
- H2O + fumarate(2-) <=> (S)-malate in the intracellular. (S)-malate hydro-lyase (fumarate-forming) (EC 4.2.1.2), encoded by mll8172 or mlr6099 or MetaCyc_GJ9L_4805_MONOMER or MetaCyc_GJ9L_6478_MONOMER.
- CO(2) + pyruvate + NADPH <=> NADP(+) + (S)-malate in the intracellular. (S)-Malate:NADP+ oxidoreductase(oxaloacetate-decarboxylating) (EC 1.1.1.38, 1.1.1.39, 1.1.1.40, 4.1.1.3), encoded by mlr0809 or mlr5329 or MetaCyc_GJ9L_6973_MONOMER or MetaCyc_GJ9L_4050_MONOMER or MetaCyc_GJ9L_4164_MONOMER.
- H2O + acetyl-CoA(4-) + glyoxylate <=> H(+) + CoA + (S)-malate in the intracellular. acetyl-CoA:glyoxylate C-acetyltransferase (thioester-hydrolysing, carboxymethyl-forming) (EC 2.3.3.9, 4.1.3.2), encoded by mlr4664 or MetaCyc_GJ9L_3627_MONOMER.
- NAD(+) + (S)-malate <=> NADH(2-) + CO(2) + pyruvate in the intracellular. (S)-malate:NAD+ oxidoreductase (decarboxylating) (EC 1.1.1.38, 1.1.1.39, 1.1.1.40, 4.1.1.3), encoded by mlr0809 or mlr5329 or MetaCyc_GJ9L_646_MONOMER or MetaCyc_GJ9L_6973_MONOMER or MetaCyc_GJ9L_4050_MONOMER.
- H(+) + CO(2) + reduced ferredoxin + acetyl-CoA(4-) <=> CoA + oxidized ferredoxin + pyruvate in the intracellular. pyruvate:ferredoxin 2-oxidoreductase (CoA-acetylating) (EC 1.2.7.-, 1.2.7.1), encoded by mll3627 or mll3628 or mll3629 or mll4296 or mll4470 or mlr0383 or mlr0384 or mlr0385 or mlr0388 or mlr9539.
- pyruvate + ATP <=> H(+) + ADP + phosphoenolpyruvate in the intracellular. ATP:pyruvate 2-O-phosphotransferase (EC 2.7.1.40), encoded by mll3819 or mll7917 or MetaCyc_GJ9L_2984_MONOMER.
- pyruvate + ATP + phosphate <=> H(+) + diphosphate(3-) + AMP + phosphoenolpyruvate in the intracellular. ATP:pyruvate,phosphate phosphotransferase (EC 2.7.9.1), encoded by mlr7532 or MetaCyc_GJ9L_5978_MONOMER.
- pyruvate + ribonucleoside triphosphate <=> ribonucleoside diphosphate + phosphoenolpyruvate in the intracellular. NTP:pyruvate O2-phosphotransferase (EC 2.7.1.40), encoded by mll3819.
- H(+) + oxaloacetate + phosphate <=> CO(2) + H2O + phosphoenolpyruvate in the intracellular. phosphate:oxaloacetate carboxy-lyase (adding phosphate;phosphoenolpyruvate-forming) (EC 4.1.1.31), encoded by mlr5096.
- H(+) + oxaloacetate + GTP <=> CO(2) + GDP(2-) + phosphoenolpyruvate in the intracellular. GTP:oxaloacetate carboxy-lyase (adding GTP;phosphoenolpyruvate-forming) (EC 4.1.1.32), encoded by mlr5096.
- H(+) + CO(2) + phosphoenolpyruvate + IDP <=> ITP(3-) + oxaloacetate in the intracellular. ITP:oxaloacetate carboxy-lyase (adding ITP; phosphoenolpyruvate-forming) (EC 4.1.1.32, 4.1.1.49), encoded by mlr5096.
- pyruvate + ATP + bicarbonate <=> H(+) + oxaloacetate + ADP + phosphate in the intracellular. Pyruvate:carbon-dioxide ligase (ADP-forming) (EC 6.4.1.1), encoded by mll3969 or MetaCyc_GJ9L_3096_MONOMER.
- pyruvate + (S)-malate <=> (S)-lactate + oxaloacetate in the intracellular. (S)-Lactate:oxaloacetate oxidoreductase (EC 1.1.99.7), encoded by mll6909.
- 2 H(+) + pyruvate + 2 ferrocytochrome c <=> (S)-lactate + 2 ferricytochrome c in the intracellular. (S)-Lactate:ferricytochrome-c 2-oxidoreductase (EC 1.1.2.3), encoded by mll6909.
- 2 H(+) + pyruvate + 2 ferrocytochrome c <=> 2 ferricytochrome c + (R)-lactate in the intracellular. (R)-Lactate:ferricytochrome-c 2-oxidoreductase (EC 1.1.2.4), encoded by mll1488.
- H(+) + (R)-lactate + glutathione <=> (R)-S-lactoylglutathionate(1-) + H2O in the intracellular. (R)-S-Lactoylglutathione hydrolase (EC 3.1.2.6), encoded by mlr3546 or MetaCyc_GJ9L_2768_MONOMER.
- methylglyoxal + glutathione <=> (R)-S-lactoylglutathionate(1-) in the intracellular. (R)-S-Lactoylglutathione methylglyoxal-lyase (isomerizing) (EC 4.4.1.5), encoded by mll0167 or MetaCyc_GJ9L_129_MONOMER or MetaCyc_GJ9L_1764_MONOMER or MetaCyc_GJ9L_3594_MONOMER.
- H(+) + NADH(2-) + pyruvate <=> (R)-lactate + NAD(+) in the intracellular. (R)-Lactate:NAD+ oxidoreductase (EC 1.1.1.28), encoded by MetaCyc_GJ9L_1184_MONOMER.
- H2O + acetaldehyde + NAD(+) <=> 2 H(+) + NADH(2-) + acetate in the intracellular. Acetaldehyde:NAD+ oxidoreductase (EC 1.17.1.4, 1.2.1.18, 1.2.1.19, 1.2.1.21, 1.2.1.22, 1.2.1.24, 1.2.1.28, 1.2.1.3, 1.2.1.31, 1.2.1.32, 1.2.1.36, 1.2.1.39, 1.2.1.41, 1.2.1.46, 1.2.1.47, 1.2.1.48, 1.2.1.5, 1.2.1.69, 1.2.1.8, 1.5.1.12), encoded by mll1015 or mll2219 or mll2319 or mll2867 or mll4783 or mll6639 or mll7045 or mlr3049 or mlr5236 or mlr6969 or MetaCyc_GJ9L_812_MONOMER or MetaCyc_GJ9L_1738_MONOMER or MetaCyc_GJ9L_1812_MONOMER or MetaCyc_GJ9L_2231_MONOMER or MetaCyc_GJ9L_2996_MONOMER or MetaCyc_GJ9L_2997_MONOMER or MetaCyc_GJ9L_3160_MONOMER or MetaCyc_GJ9L_3268_MONOMER or MetaCyc_GJ9L_3721_MONOMER or MetaCyc_GJ9L_4081_MONOMER or MetaCyc_GJ9L_4804_MONOMER or MetaCyc_GJ9L_5256_MONOMER or MetaCyc_GJ9L_5519_MONOMER or MetaCyc_GJ9L_5589_MONOMER.
- acetyl phosphate(2-) + ADP <=> acetate + ATP in the intracellular. ATP:acetate phosphotransferase (EC 2.7.2.1, 2.7.2.15), encoded by mlr6576 or MetaCyc_GJ9L_5206_MONOMER.
- H(+) + acetate + ATP <=> diphosphate(3-) + acetyl AMP in the intracellular. ATP:acetate adenylyltransferase (EC 6.2.1.1), encoded by mll6017 or mlr2005 or mlr4089.
- H(+) + AMP + acetyl-CoA(4-) <=> CoA + acetyl AMP in the intracellular. acetyl adenylate:CoA acetyltransferase (EC 6.2.1.1), encoded by mll6017 or mlr2005 or mlr4089.
- acetyl phosphate(2-) + phosphate <=> diphosphate(3-) + acetate in the intracellular. diphosphate:acetate phosphotransferase (EC 2.7.2.12), encoded by mlr6576.
- H2O + NADP(+) + acetaldehyde <=> 2 H(+) + acetate + NADPH in the intracellular. Acetaldehyde:NADP+ oxidoreductase (EC 1.2.1.3, 1.2.1.4, 1.2.1.5), encoded by mll1015 or mll2219 or mll2319 or mll2867 or mll4783 or mll6639 or mll7045 or mlr3049 or mlr5236 or mlr6969.
- H2O + acetyl phosphate(2-) <=> H(+) + acetate + phosphate in the intracellular. Acetyl phosphate phosphohydrolase (EC 3.6.1.7), encoded by mll7735.
- CoA + acetate + ATP <=> acetyl-CoA(4-) + ADP + phosphate in the intracellular. Acetate:CoA ligase (ADP-forming) (EC 6.2.1.13), encoded by mll6017 or mlr2005 or mlr4089 or MetaCyc_GJ9L_1577_MONOMER or MetaCyc_GJ9L_4126_MONOMER or MetaCyc_GJ9L_4732_MONOMER.
- H2O + acetyl-CoA(4-) + 3-methyl-2-oxobutanoate <=> H(+) + CoA + (2S)-2-isopropylmalate(2-) in the intracellular. acetyl-CoA:3-methyl-2-oxobutanoate C-acetyltransferase (thioester-hydrolysing, carboxymethyl-forming) (EC 2.3.3.13, 4.1.3.12), encoded by mlr2792 or mlr7805 or MetaCyc_GJ9L_6197_MONOMER or MetaCyc_GJ9L_2171_MONOMER.
- H(+) + malonyl-CoA(5-) + ADP + phosphate <=> acetyl-CoA(4-) + ATP + bicarbonate in the intracellular. Acetyl-CoA:carbon-dioxide ligase (ADP-forming) (EC 6.4.1.2), encoded by mll0203 or mll0206 or mlr3576 or mlr5075.
- CoA + pyruvate <=> acetyl-CoA(4-) + formate in the intracellular. Acetyl-CoA:formate C-acetyltransferase (EC 1.97.1.4, 2.3.1.54), encoded by mll3627 or mll3628 or mll3629 or mll4296 or mll4470 or mlr0383 or mlr0384 or mlr0385 or mlr0388 or mlr9539.
- H(+) + NADH(2-) + acetyl-CoA(4-) <=> CoA + acetaldehyde + NAD(+) in the intracellular. acetaldehyde:NAD+ oxidoreductase (CoA-acetylating) (EC 1.2.1.10), encoded by MetaCyc_GJ9L_812_MONOMER or MetaCyc_GJ9L_1738_MONOMER or MetaCyc_GJ9L_1812_MONOMER or MetaCyc_GJ9L_2231_MONOMER or MetaCyc_GJ9L_2996_MONOMER or MetaCyc_GJ9L_2997_MONOMER or MetaCyc_GJ9L_3160_MONOMER or MetaCyc_GJ9L_3268_MONOMER or MetaCyc_GJ9L_3721_MONOMER or MetaCyc_GJ9L_4081_MONOMER or MetaCyc_GJ9L_4804_MONOMER or MetaCyc_GJ9L_5256_MONOMER or MetaCyc_GJ9L_5519_MONOMER or MetaCyc_GJ9L_5589_MONOMER.
- H(+) + NADH(2-) + Enzyme N6-(lipoyl)lysine <=> dihydrolipoylprotein + NAD(+) in the intracellular. enzyme N6-(dihydrolipoyl)lysine:NAD+ oxidoreductase (EC 1.8.1.4), encoded by mll4296 or mll4470 or mlr0388 or mll4300 or mll4301 or mll4471 or mll4472 or mll4473 or mll3627 or mll3628 or mll3629 or mlr0383 or mlr0384 or mlr0385 or mlr9539.
- H(+) + NADH(2-) + methylglyoxal <=> NAD(+) + (R)-lactaldehyde in the intracellular. (R)-Lactaldehyde:NAD+ oxidoreductase (EC 1.1.1.21, 1.1.1.78, 1.1.1.79), encoded by mll5489 or mll7048.
- H(+) + NADH(2-) + pyruvate <=> (S)-lactate + NAD(+) in the intracellular. (S)-Lactate:NAD+ oxidoreductase (EC 1.1.1.27), encoded by mll6909 or MetaCyc_GJ9L_5472_MONOMER.
- H2O + (S)-lactaldehyde + NAD(+) <=> 2 H(+) + NADH(2-) + (S)-lactate in the intracellular. (S)-lactaldehyde:NAD+ oxidoreductase (EC 1.2.1.-, 1.2.1.21, 1.2.1.22), no gene assigned.
- CoA + acetyl phosphate(2-) <=> acetyl-CoA(4-) + phosphate in the intracellular. acetyl-CoA:phosphate acetyltransferase (EC 2.3.1.8), encoded by MetaCyc_GJ9L_4164_MONOMER.
- H(+) + oxaloacetate <=> CO(2) + pyruvate in the intracellular. oxaloacetate carboxy-lyase (pyruvate-forming) (EC 1.1.1.38, 1.1.1.40, 4.1.1.-, 4.1.1.3), encoded by mll3969.
- H2O + pyruvate + ATP <=> 2 H(+) + AMP + phosphoenolpyruvate + phosphate in the intracellular. ATP:pyruvate,water phosphotransferase (EC 2.7.9.2), encoded by mll3819.
- H(+) + oxaloacetate + NADPH <=> NADP(+) + (S)-malate in the intracellular. (S)-malate:NADP+ oxidoreductase (EC 1.1.1.299, 1.1.1.82), encoded by mll4308 or MetaCyc_GJ9L_6973_MONOMER or MetaCyc_GJ9L_4050_MONOMER.
- succinate(2-) + Ubiquinone <=> Ubiquinol + fumarate(2-) in the intracellular. Succinate:ubiquinone oxidoreductase (EC 1.3.5.1), encoded by mll4260 or mll4263 or mll4265 or mll4266.

Subsystem: Pyruvate metabolism